One subsystem of Model Exported from COBRA Toolbox (chan-csu/Reinforcement_Learning_Modeling), a genome-scale metabolic model of Escherichia coli str. K-12 substr. MG1655: 324 reactions.

Boundary reactions, extracellular, leaves the system: Chloramphenicol; CMP; Core oligosaccharide lipid A; D-Gluconate; D-Glucarate; Core oligosaccharide lipid A diphosphate; D-Glucuronate; D-Glucuronate 1-phosphate; (R)-Propane-1,2-diol; L-Glutamine; Coprogen; L-Glutamate; Glycine; D-Glyceraldehyde; Glycine betaine; Glycerol; (S)-Propane-1,2-diol; 1,4-alpha-D-glucan; Coprogen unloaded (no Fe(III)); 1,5-Diaminopentane; (R)-Glycerate; Glycerol 2-phosphate; 2',3'-Cyclic AMP; 2',3'-Cyclic CMP; 2',3'-Cyclic GMP; 2',3'-Cyclic UMP; 2,3-diaminopropionate; Meso-2,6-Diaminoheptanedioate; Glycerol 3-phosphate; Glycolate; GMP; Guanosine; Oxidized glutathione; Reduced glutathione; GTP; Guanine; Hydrogen; Hydrogen peroxide; Hydrogen sulfide; Hepta-acylated core oligosaccharide lipid A (E. coli); Hepta-acylated KDO(2)-lipid (A); Hexadecanoate (n-C16:0); Hexadecenoate (n-C16:1); Mercury charged 2; L-Histidine; 2-Dehydro-3-deoxy-D-gluconate; 3,4-Dihydroxyphenylacetaldehyde; 3 AMP; 3 CMP; Guanosine 3 phosphate; 3-hydroxycinnamic acid; 3-Hydroxypropanoate; 3-(3-hydroxy-phenyl)propionate; L-Homoserine; Hexanoate (n-C6:0); Hypoxanthine; L-Idonate; 3 UMP; 4-Aminobutanoate; 4-Hydroxyphenylacetaldehyde; 5-Dehydro-D-gluconate; 5-Methylthio-D-ribose; L-alanine-D-glutamate; L-Isoleucine; IMP; Indole; Myo-Inositol; Inosine; Isethionic acid; L-alanine-D-glutamate-meso-2,6-diaminoheptanedioate; L-alanine-D-glutamate-meso-2,6-diaminoheptanedioate-D-alanine; L-alanine-L-glutamate; KDO(2)-lipid IV(A); Acetate; L-Carnitine; Acetoacetate; Acetaldehyde; D-Lactate; L-Lactate; D-Carnitine; Lactose; N-Acetyl-D-galactosamine; N-Acetyl-D-galactosamine 1-phosphate; N-Acetyl-D-glucosamine; L-Leucine; Cytosine; N-Acetyl-D-glucosamine 1-phosphate; N-Acetyl-D-mannosamine; N-Acetylmuramate; KDO(2)-lipid (A); Cu+; Cold adapted KDO(2)-lipid (A); N-Acetylneuraminate; 4-Amino-4-deoxy-L-arabinose modified core oligosaccharide lipid A; O-Acetyl-L-serine; Adenine; Adenosine; Adenosylcobalamin; Silver; Lipoate; L-Lysine; L-Lyxose; D-Malate; Agmatine; 2-Oxoglutarate; Hydrogen cyanide; Beta-Alanine; D-Alanine; L-Alanine; D-Alanyl-D-alanine; D-Allose; Allantoin; AMP; N-Acetyl-D-glucosamine(anhydrous)N-Acetylmuramic acid; L-Arabinose; L-Malate; Maltose; Maltohexaose; Maltopentaose; Maltotriose; Maltotetraose; D-Mannose; Cyanate; D-Mannose 6-phosphate; 2(alpha-D-Mannosyl)-D-glycerate; Melibiose; D-Cysteine; Methanol; D-Methionine; Arbutin; Aerobactin minus Fe3; Aerobactin; L-Methionine; L-Cysteine; L-methionine-R-sulfoxide; L-Methionine Sulfoxide; Minocycline; Myo-Inositol hexakisphosphate; S-Methyl-L-methionine; L-Arginine; L-Ascorbate; L-Asparagine; Arsenite; L-Aspartate; Biotin; Butyrate (n-C4:0); D-Mannitol; Methanesulfonate; Nitrous oxide; Nicotinate.
Boundary reactions, extracellular, leaves the system: Butanesulfonate; Cobinamide; Cytidine; Cadmium; Cys Gly; NMN; Nitric oxide; Nitrite; Nitrate; Novobiocin; (O16 antigen)x4 core oligosaccharide lipid A; Superoxide anion; Octadecanoate (n-C18:0); Octadecenoate (n-C18:1); Octanoate (n-C8:0); Ornithine; Orotate; Phenylacetaldehyde; Phenethylamine; L-Phenylalanine; Protoheme; Choline; N,N'-diacetylchitobiose; Citrate; Deoxyadenosine; (R)-Pantothenate; Propionate (n-C3:0); DAMP; Propanal; Decanoate (n-C10:0); Phenylpropanoate; Phosphonate; DCMP; L-Proline; Deoxycytidine; L-Prolinylglycine; Psicoselysine; Dodecanoate (n-C12:0); O-Phospho-L-serine; Putrescine; DGMP; Deoxyguanosine; L-Valine; Xanthine; Dihydroxyacetone; Xanthosine 5'-phosphate; DIMP C10H12N4O7P; Deoxyinosine; Xanthosine; Pyridoxamine; D-Xylose; L-Xylulose; Pyridoxal; Pyridoxine; Pyruvate; Quinate; Alpha-D-Ribose 5-phosphate; Rifampin; D-Ribose; L-Rhamnose; D-Sorbitol; D-Serine; L-Serine; Shikimate; Dimethyl sulfide; Sulfur dioxide; Sulfite; Dimethyl sulfoxide; Spermidine; Succinate; Sucrose; Sulfoacetate; D-tartrate; Dopamine; L-tartrate; Taurine; Thiocyanate; Doxorubicin; Thiamin; L-Threonine; DTMP; L-Threonine O-3-phosphate; Thymine; DUMP; Thymidine; Trimethylamine; Deoxyuridine; Trimethylamine N-oxide; Trehalose; L-Tryptophan; Thiosulfate; (enterobacterial common antigen)x4 core oligosaccharide lipid A; Tetradecanoate (n-C14:0); Tetradecenoate (n-C14:1); Phosphoethanolamine KDO(2)-lipid (A); Tetracycline; Enterochelin; Ethanolamine; Tyramine; Ethanesulfonate; L-Tyrosine; Phosphotyrosine; UDP-N-acetyl-D-glucosamine; UDP-N-acetyl-D-galactosamine; UDPglucose; UDPgalactose; Ethanol; UDP-D-glucuronate; UMP; D-Fructose 6-phosphate; Uracil; Urea; Formaldehyde; Uridine; Fe(III)dicitrate; Ferric 2,3-dihydroxybenzoylserine; Fe(III)hydroxamate; Fe(III)hydoxamate, unloaded; Ferrichrome; Ferrichrome minus Fe(III); Fe-enterobactin; Generic ferrioxamine-Fe-III; Ferroxamine minus Fe(3); Formate; D-Fructose; Fructoselysine; D-Fructuronate; L-Fucose; Fumarate; Fusidic acid; D-Glucose 1-phosphate; Sn-Glycero-3-phosphocholine; Sn-Glycero-3-phosphoethanolamine; Glycerophosphoglycerol; Sn-Glycero-3-phospho-1-inositol; Glycerophosphoserine; D-Glucose 6-phosphate; D-Galactose; Beta D-Galactose; Alpha-D-Galactose 1-phosphate; D-Galactarate; D-Galactonate; L-Galactonate; Galactitol; D-Galacturonate; D-Glucosamine; D-Glucosamine 6-phosphate; Gamma-butyrobetaine; GDP.
Boundary reactions, extracellular, both ways: CO2; Co2+; D-Glucose; H+; H2O; Potassium; Copper; Magnesium; Manganese; Molybdate; Sodium; Ammonium; Calcium; Cob(I)alamin; Nickel; O2; Chloride; Phosphate; Zinc; Selenate; Selenite; Sulfate; Tungstate; Fe2+; Iron (Fe3+).

Subsystem: Extracellular exchange